One subsystem of coreModel_gimme (diCenzo-GC/Tn-Core), a genome-scale metabolic model of an organism or community that the file does not name: 5 reactions and 5 genes.
The model file names no subsystems; reactions are grouped by the subsystem or pathway that their identifiers have in BiGG, VMH, KEGG or MetaCyc, so a group may be only a fragment of its pathway.

1. dTTP:alpha-D-glucose-1-phosphate thymidylyltransferase, EC 2.7.7.24
   TTP + Glucose-1-phosphate <-> dTDPglucose + PPi  (cytosol)
   Genes: smb21324
   Note: PROTEIN_ASSOCIATION:wgaG;KEGG_RID:R02328;PROTEIN_CLASS:2.7.7.33

2. dTDPglucose 4,6-hydro-lyase, EC 4.2.1.46
   dTDPglucose -> H2O + dTDP-4-oxo-6-deoxy-D-glucose  (cytosol)
   Genes: smb21426
   Note: PROTEIN_ASSOCIATION:(wgaI or rmlB or smb21052 or smb21426 or smb20458);KEGG_RID:R06513;PROTEIN_CLASS:4.2.1.46

3. dTDP-4-dehydro-6-deoxy-D-glucose 3,5-epimerase, EC 5.1.3.13
   dTDP-4-oxo-6-deoxy-D-glucose <-> dTDP-4-oxo-L-rhamnose  (cytosol)
   Genes: smb21428
   Note: PROTEIN_ASSOCIATION:(wgaH or rmlC);KEGG_RID:R06514;PROTEIN_CLASS:5.1.3.13

4. dTDP-6-deoxy-L-mannose:NADP+ 4-oxidoreductase, EC 1.1.1.133
   NADP + dTDP-rhamnose <-> H+ + NADPH + dTDP-4-oxo-L-rhamnose  (cytosol)
   Genes: smb21327
   Note: PROTEIN_ASSOCIATION:wgaJ;KEGG_RID:R02777;PROTEIN_CLASS:1.1.1.133

5. ATP:D-glucose 6-phosphotransferase, EC 2.7.1.1, 2.7.1.2
   ATP + D-Glucose <-> ADP + D-glucose-6-phosphate  (cytosol)
   Genes: smc02835
   Note: PROTEIN_ASSOCIATION:glk;KEGG_RID:R00299;PROTEIN_CLASS:2.7.1.1

Genes: smb21324, smb21426, smc02835, smb21428, smb21327

Subsystem: Streptomycin biosynthesis